A KEGG organism pathway
Organism: Vibrio atlanticus (Prokaryotes > Bacteria > other Gammaproteobacteria > Vibrio) (part 2 of 2)
Projected from a reference pathway through KEGG orthologs, so not all of it need apply to this organism.

## Reaction sequence 11
4. CTP <=> CDP. ATP + CDP <=> ADP + CTP (R00570, EC 2.7.4.6). Catalysed by nucleoside-diphosphate kinase: VS_0615.

## Reaction sequence 12
1. L-Aspartate => Iminoaspartate. L-Aspartate + Oxygen <=> Iminoaspartate + Hydrogen peroxide (R00481, EC 1.4.3.16). Catalysed by L-aspartate oxidase: VS_2627.
2. Iminoaspartate => Quinolinate. Quinolinate + 2 H2O + Orthophosphate <=> Iminoaspartate + Glycerone phosphate (R04292, EC 2.5.1.72). Catalysed by quinolinate synthase: VS_1119.
3. Quinolinate => Nicotinate D-ribonucleotide. Nicotinate D-ribonucleotide + Diphosphate + CO2 <=> Quinolinate + 5-Phospho-alpha-D-ribose 1-diphosphate (R03348, EC 2.4.2.19). Catalysed by nicotinate-nucleotide pyrophosphorylase (carboxylating): VS_2546.
4. Nicotinate D-ribonucleotide => Deamino-NAD+. ATP + Nicotinate D-ribonucleotide <=> Diphosphate + Deamino-NAD+ (R03005, EC 2.7.7.18). Catalysed by nicotinate-nucleotide adenylyltransferase: VS_II0276.
5. Deamino-NAD+ => NAD+. ATP + Deamino-NAD+ + Ammonia <=> AMP + Diphosphate + NAD+ (R00189, EC 6.3.1.5). Catalysed by NAD+ synthase: VS_II0275.

## Reaction sequence 13
1. Pimeloyl-[acyl-carrier protein] => 8-Amino-7-oxononanoate. Pimeloyl-[acyl-carrier protein] + L-Alanine <=> 8-Amino-7-oxononanoate + Acyl-carrier protein + CO2 (R10124, EC 2.3.1.47). Catalysed by 8-amino-7-oxononanoate synthase: VS_2039.
2. New starting compound: Pimeloyl-CoA => 8-Amino-7-oxononanoate. Pimeloyl-CoA + L-Alanine <=> 8-Amino-7-oxononanoate + CoA + CO2 (R03210, EC 2.3.1.47). Catalysed by 8-amino-7-oxononanoate synthase: VS_2039.
3. 8-Amino-7-oxononanoate => 7,8-Diaminononanoate. S-Adenosyl-L-methionine + 8-Amino-7-oxononanoate <=> S-Adenosyl-4-methylthio-2-oxobutanoate + 7,8-Diaminononanoate (R03231, EC 2.6.1.62). Catalysed by adenosylmethionine---8-amino-7-oxononanoate aminotransferase: VS_2041.
4. 7,8-Diaminononanoate => Dethiobiotin. ATP + 7,8-Diaminononanoate + CO2 <=> ADP + Orthophosphate + Dethiobiotin (R03182, EC 6.3.3.3). Catalysed by dethiobiotin synthetase: VS_2037.
5. Dethiobiotin => Biotin. Dethiobiotin + Sulfur donor + 2 S-Adenosyl-L-methionine + 2 e- + 2 H+ <=> Biotin + 2 L-Methionine + 2 5'-Deoxyadenosine (R01078, EC 2.8.1.6). Catalysed by biotin synthase: VS_2040.

## Reaction sequence 14
1. GTP => (8S)-3',8-Cyclo-7,8-dihydroguanosine 5'-triphosphate. GTP + S-Adenosyl-L-methionine + Reduced acceptor <=> (8S)-3',8-Cyclo-7,8-dihydroguanosine 5'-triphosphate + 5'-Deoxyadenosine + L-Methionine + Acceptor (R09394, EC 4.1.99.22). Catalysed by GTP 3',8-cyclase: VS_0985.
2. (8S)-3',8-Cyclo-7,8-dihydroguanosine 5'-triphosphate => Precursor Z. (8S)-3',8-Cyclo-7,8-dihydroguanosine 5'-triphosphate + H2O <=> Precursor Z + Diphosphate (R11372, EC 4.6.1.17). Catalysed by cyclic pyranopterin monophosphate synthase: VS_0987.
3. Precursor Z => Molybdopterin. Precursor Z + 2 Thiocarboxy-[sulfur-carrier protein] <=> Molybdopterin + 2 Sulfur-carrier protein (R09395, EC 2.8.1.12). Catalysed by molybdopterin synthase catalytic subunit: VS_0989.
4. Molybdopterin => Adenylated molybdopterin. ATP + Molybdopterin <=> Diphosphate + Adenylated molybdopterin (R09726, EC 2.7.7.75). Catalysed by molybdopterin adenylyltransferase: VS_0986.
5. Adenylated molybdopterin => Molybdoenzyme molybdenum cofactor. Adenylated molybdopterin + Molybdate <=> Molybdoenzyme molybdenum cofactor + AMP + H2O (R09735, EC 2.10.1.1). Catalysed by molybdopterin molybdotransferase: VS_1503, VS_II0490.

## Reaction sequence 15
1. IMP => N6-(1,2-Dicarboxyethyl)-AMP. GTP + IMP + L-Aspartate <=> GDP + Orthophosphate + N6-(1,2-Dicarboxyethyl)-AMP (R01135, EC 6.3.4.4). Catalysed by adenylosuccinate synthase: VS_0275, VS_1642.
2. N6-(1,2-Dicarboxyethyl)-AMP => AMP. N6-(1,2-Dicarboxyethyl)-AMP <=> Fumarate + AMP (R01083, EC 4.3.2.2). Catalysed by adenylosuccinate lyase: VS_2034.
3. AMP => ADP. ATP + AMP <=> 2 ADP (R00127, EC 2.7.4.3). Catalysed by adenylate kinase: VS_2268.
4. ADP => ATP. ATP + NDP <=> ADP + Nucleoside triphosphate (R00331, EC 2.7.4.6). Catalysed by nucleoside-diphosphate kinase: VS_0615.

## Reaction sequence 16
1. Tetrahydrofolate => 5,10-Methylenetetrahydrofolate. 5,10-Methylenetetrahydrofolate + Glycine + H2O <=> Tetrahydrofolate + L-Serine (R00945, EC 2.1.2.1). Catalysed by glycine hydroxymethyltransferase: VS_2373, VS_II0818.
2. 5,10-Methylenetetrahydrofolate <=> 5,10-Methenyltetrahydrofolate. 5,10-Methylenetetrahydrofolate + NADP+ <=> 5,10-Methenyltetrahydrofolate + NADPH (R01220, EC 1.5.1.5). Catalysed by methylenetetrahydrofolate dehydrogenase (NADP+) / methenyltetrahydrofolate cyclohydrolase: VS_0889.
3. 5,10-Methenyltetrahydrofolate <=> 10-Formyltetrahydrofolate. 5,10-Methenyltetrahydrofolate + H2O <=> 10-Formyltetrahydrofolate + H+ (R01655, EC 3.5.4.9). Catalysed by methylenetetrahydrofolate dehydrogenase (NADP+) / methenyltetrahydrofolate cyclohydrolase: VS_0889.
4. 10-Formyltetrahydrofolate => Tetrahydrofolate. Tetrahydrofolate + Formate + ATP <=> ADP + Orthophosphate + 10-Formyltetrahydrofolate (R00943, EC 6.3.4.3). Catalysed by formate--tetrahydrofolate ligase: VS_II0809.

## Reaction sequence 17
1. Octanoyl-[acp] => [Lipoyl-carrier protein E2]-N6-octanoyl-L-lysine. Octanoyl-[acp] + Lipoyl-carrier protein E2 <=> [Lipoyl-carrier protein E2]-N6-octanoyl-L-lysine + Acyl-carrier protein (R12427, EC 2.3.1.181). Catalysed by lipoyl(octanoyl) transferase: VS_0708.
2. [Lipoyl-carrier protein E2]-N6-octanoyl-L-lysine => Enzyme N6-(dihydrolipoyl)lysine. [Lipoyl-carrier protein E2]-N6-octanoyl-L-lysine + [Fe-S] cluster scaffold protein carrying a [4Fe-4S]2+ cluster + 2 S-Adenosyl-L-methionine + 2 Reduced [2Fe-2S] ferredoxin + 8 H+ <=> Enzyme N6-(dihydrolipoyl)lysine + [Fe-S] cluster scaffold protein + 2 Hydrogen sulfide + 4 Fe2+ + 2 L-Methionine + 2 5'-Deoxyadenosine + 2 Oxidized [2Fe-2S] ferredoxin (R12423, EC 2.8.1.8). Catalysed by lipoyl synthase: VS_0707.
3. From the substrate of step 1: Octanoyl-[acp] => [Glycine cleavage system H]-N6-octanoyl-L-lysine. Octanoyl-[acp] + Glycine cleavage system H <=> [Glycine cleavage system H]-N6-octanoyl-L-lysine + Acyl-carrier protein (R12428, EC 2.3.1.181). Catalysed by lipoyl(octanoyl) transferase: VS_0708.
4. [Glycine cleavage system H]-N6-octanoyl-L-lysine => Dihydrolipoylprotein. [Glycine cleavage system H]-N6-octanoyl-L-lysine + [Fe-S] cluster scaffold protein carrying a [4Fe-4S]2+ cluster + 2 S-Adenosyl-L-methionine + 2 Reduced [2Fe-2S] ferredoxin + 8 H+ <=> Dihydrolipoylprotein + [Fe-S] cluster scaffold protein + 2 Hydrogen sulfide + 4 Fe2+ + 2 L-Methionine + 2 5'-Deoxyadenosine + 2 Oxidized [2Fe-2S] ferredoxin (R12424, EC 2.8.1.8). Catalysed by lipoyl synthase: VS_0707.

## Reaction sequence 18
1. L-Glutamate => gamma-L-Glutamyl-L-cysteine. ATP + L-Glutamate + L-Cysteine <=> ADP + Orthophosphate + gamma-L-Glutamyl-L-cysteine (R00894, EC 6.3.2.2). Catalysed by glutamate---cysteine ligase: VS_2564.
2. gamma-L-Glutamyl-L-cysteine => Glutathione. ATP + gamma-L-Glutamyl-L-cysteine + Glycine <=> ADP + Orthophosphate + Glutathione (R00497, EC 6.3.2.3). Catalysed by glutathione synthase: VS_2678, VS_II0075.

## Reaction sequence 19 (genes listed for only part of it)
1. Uroporphyrinogen III => Precorrin 2. 2 S-Adenosyl-L-methionine + Uroporphyrinogen III <=> 2 S-Adenosyl-L-homocysteine + Precorrin 2 (R03194, EC 2.1.1.107). Catalysed by uroporphyrin-III C-methyltransferase: VS_II0671; uroporphyrin-III C-methyltransferase: VS_3054.
2. Precorrin 2 => Sirohydrochlorin. Precorrin 2 + NAD+ <=> Sirohydrochlorin + NADH + H+ (R03947, EC 1.3.1.76). Catalysed by precorrin-2 dehydrogenase: VS_1404.
3. Sirohydrochlorin => Cobalt-sirohydrochlorin. Sirohydrochlorin + Cobalt ion <=> Cobalt-sirohydrochlorin + 2 H+ (R05807, EC 4.99.1.3). Catalysed by sirohydrochlorin cobaltochelatase: VS_2666.
4. Cobalt-sirohydrochlorin => Cobalt-factor III. Cobalt-sirohydrochlorin + S-Adenosyl-L-methionine <=> Cobalt-factor III + S-Adenosyl-L-homocysteine (R05808, EC 2.1.1.151). Catalysed by precorrin-2/cobalt-factor-2 C20-methyltransferase: VS_2664.
5. Cobalt-factor III => Cobalt-precorrin 4. S-Adenosyl-L-methionine + Cobalt-factor III + Reduced acceptor <=> S-Adenosyl-L-homocysteine + Cobalt-precorrin 4 + Acceptor (R11580, EC 2.1.1.272). Catalysed by precorrin-3B C17-methyltransferase / cobalt-factor III methyltransferase: VS_2667.
6. Cobalt-precorrin 4 => Cobalt-precorrin 5A. Cobalt-precorrin 4 + S-Adenosyl-L-methionine <=> Cobalt-precorrin 5A + S-Adenosyl-L-homocysteine (R05810, EC 2.1.1.271). Catalysed by precorrin-4/cobalt-precorrin-4 C11-methyltransferase: VS_2668.
7. Cobalt-precorrin 5A => Cobalt-precorrin 5B. Cobalt-precorrin 5A + H2O <=> Cobalt-precorrin 5B + Acetaldehyde (R07772, EC 3.7.1.12). Catalysed by cobalt-precorrin 5A hydrolase: VS_2665.
8. Cobalt-precorrin 5B => Cobalt-precorrin 6. Cobalt-precorrin 5B + S-Adenosyl-L-methionine <=> Cobalt-precorrin 6 + S-Adenosyl-L-homocysteine (R07773, EC 2.1.1.195). Catalysed by cobalt-precorrin-5B (C1)-methyltransferase: VS_2661.
9. Cobalt-precorrin 6 => Cobalt-dihydro-precorrin 6. Reaction R05812. No gene is listed for this step.
10. Cobalt-dihydro-precorrin 6 => Cobalt-precorrin 7. Cobalt-dihydro-precorrin 6 + S-Adenosyl-L-methionine <=> Cobalt-precorrin 7 + S-Adenosyl-L-homocysteine + CO2 (R07774, EC 2.1.1.196). Catalysed by precorrin-6B C5,15-methyltransferase / cobalt-precorrin-6B C5,C15-methyltransferase: VS_2663.
11. Cobalt-precorrin 7 => Cobalt-precorrin 8. Cobalt-precorrin 7 + S-Adenosyl-L-methionine <=> Cobalt-precorrin 8 + S-Adenosyl-L-homocysteine (R07775, EC 2.1.1.289). Catalysed by precorrin-6B C5,15-methyltransferase / cobalt-precorrin-6B C5,C15-methyltransferase: VS_2663.
12. Cobalt-precorrin 8 <=> Cobyrinate (R05814, EC 5.4.99.60). Catalysed by precorrin-8X/cobalt-precorrin-8 methylmutase: VS_2662.
13. Cobyrinate => Cob(II)yrinate a,c diamide. Cobyrinate + 2 L-Glutamine + 2 ATP + 2 H2O <=> Cob(II)yrinate a,c diamide + 2 L-Glutamate + 2 ADP + 2 Orthophosphate (R05815, EC 6.3.5.11). Catalysed by cobyrinic acid a,c-diamide synthase: VS_2671.

## Reaction sequence 20 (genes listed for only part of it)
1. Malonyl-[acyl-carrier protein] => Malonyl-[acp] methyl ester. S-Adenosyl-L-methionine + Malonyl-[acyl-carrier protein] <=> S-Adenosyl-L-homocysteine + Malonyl-[acp] methyl ester (R09543, EC 2.1.1.197). Catalysed by malonyl-CoA O-methyltransferase: VS_2038.
2. Malonyl-[acp] methyl ester => 3-Ketoglutaryl-[acp] methyl ester. Malonyl-[acp] methyl ester + Malonyl-[acyl-carrier protein] <=> 3-Ketoglutaryl-[acp] methyl ester + CO2 + Acyl-carrier protein (R10115, EC 2.3.1.179, 2.3.1.41). Catalysed by 3-oxoacyl-[acyl-carrier-protein] synthase I: VS_0773, VS_0898; 3-oxoacyl-[acyl-carrier-protein] synthase II: VS_0770, VS_1026.
3. 3-Ketoglutaryl-[acp] methyl ester => 3-Hydroxyglutaryl-[acp] methyl ester. 3-Ketoglutaryl-[acp] methyl ester + NADPH + H+ <=> 3-Hydroxyglutaryl-[acp] methyl ester + NADP+ (R10116, EC 1.1.1.100). Catalysed by 3-oxoacyl-[acyl-carrier protein] reductase: VS_0771, VS_1024.
4. 3-Hydroxyglutaryl-[acp] methyl ester => Enoylglutaryl-[acp] methyl ester. 3-Hydroxyglutaryl-[acp] methyl ester <=> Enoylglutaryl-[acp] methyl ester + H2O (R10117, EC 4.2.1.59). Catalysed by 3-hydroxyacyl-[acyl-carrier-protein] dehydratase: VS_2341.
5. Enoylglutaryl-[acp] methyl ester => Glutaryl-[acp] methyl ester. Reaction R10118. No gene is listed for this step.
6. Glutaryl-[acp] methyl ester => 3-Ketopimeloyl-[acp] methyl ester. Glutaryl-[acp] methyl ester + Malonyl-[acyl-carrier protein] <=> 3-Ketopimeloyl-[acp] methyl ester + CO2 + Acyl-carrier protein (R10119, EC 2.3.1.179, 2.3.1.41). Catalysed by 3-oxoacyl-[acyl-carrier-protein] synthase I: VS_0773, VS_0898; 3-oxoacyl-[acyl-carrier-protein] synthase II: VS_0770, VS_1026.
7. 3-Ketopimeloyl-[acp] methyl ester => 3-Hydroxypimeloyl-[acp] methyl ester. 3-Ketopimeloyl-[acp] methyl ester + NADPH + H+ <=> 3-Hydroxypimeloyl-[acp] methyl ester + NADP+ (R10120, EC 1.1.1.100). Catalysed by 3-oxoacyl-[acyl-carrier protein] reductase: VS_0771, VS_1024.
8. 3-Hydroxypimeloyl-[acp] methyl ester => Enoylpimeloyl-[acp] methyl ester. 3-Hydroxypimeloyl-[acp] methyl ester <=> Enoylpimeloyl-[acp] methyl ester + H2O (R10121, EC 4.2.1.59). Catalysed by 3-hydroxyacyl-[acyl-carrier-protein] dehydratase: VS_2341.
9. Enoylpimeloyl-[acp] methyl ester => Pimeloyl-[acyl-carrier protein] methyl ester. Reaction R10122. No gene is listed for this step.
10. Pimeloyl-[acyl-carrier protein] methyl ester => Pimeloyl-[acyl-carrier protein]. Pimeloyl-[acyl-carrier protein] methyl ester + H2O <=> Pimeloyl-[acyl-carrier protein] + Methanol (R09725, EC 3.1.1.85). Catalysed by pimeloyl-[acyl-carrier protein] methyl ester esterase: VS_0150.

## Reaction sequence 21 (genes listed for only part of it)
1. Uroporphyrinogen III => Precorrin 2. Reaction R03194 (VS_II0671, VS_3054), as in step 1 of reaction sequence 19.
2. Precorrin 2 => Precorrin 3A. S-Adenosyl-L-methionine + Precorrin 2 <=> S-Adenosyl-L-homocysteine + Precorrin 3A + H+ (R03948, EC 2.1.1.130). Catalysed by precorrin-2/cobalt-factor-2 C20-methyltransferase: VS_2664.
3. Precorrin 3A => Precorrin 3B. Reaction R05217. No gene is listed for this step.
4. Precorrin 3B => Precorrin 4. S-Adenosyl-L-methionine + Precorrin 3B <=> S-Adenosyl-L-homocysteine + Precorrin 4 (R05180, EC 2.1.1.131). Catalysed by precorrin-3B C17-methyltransferase / cobalt-factor III methyltransferase: VS_2667.
5. Precorrin 4 => Precorrin 5. S-Adenosyl-L-methionine + Precorrin 4 <=> S-Adenosyl-L-homocysteine + Precorrin 5 (R05181, EC 2.1.1.133). Catalysed by precorrin-4/cobalt-precorrin-4 C11-methyltransferase: VS_2668.
6. Precorrin 5 => Precorrin 6X. Reaction R05219. No gene is listed for this step.
7. Precorrin 6X => Precorrin 6Y. Reaction R05150. No gene is listed for this step.
8. Precorrin 6Y => Precorrin 8X. 2 S-Adenosyl-L-methionine + Precorrin 6Y <=> 2 S-Adenosyl-L-homocysteine + Precorrin 8X + CO2 (R05149, EC 2.1.1.132). Catalysed by precorrin-6B C5,15-methyltransferase / cobalt-precorrin-6B C5,C15-methyltransferase: VS_2663.
9. Precorrin 8X <=> Hydrogenobyrinate (R05177, EC 5.4.99.61). Catalysed by precorrin-8X/cobalt-precorrin-8 methylmutase: VS_2662.
10. Hydrogenobyrinate => Hydrogenobyrinate a,c diamide. Hydrogenobyrinate + 2 L-Glutamine + 2 ATP + 2 H2O <=> Hydrogenobyrinate a,c diamide + 2 Orthophosphate + 2 L-Glutamate + 2 ADP (R05224, EC 6.3.5.9). Catalysed by cobyrinic acid a,c-diamide synthase: VS_2671.
11. Hydrogenobyrinate a,c diamide => Cob(II)yrinate a,c diamide. Reaction R05227. No gene is listed for this step.

## Reaction sequence 22 (genes listed for only part of it)
1. L-Valine <=> 3-Methyl-2-oxobutanoic acid. L-Valine + 2-Oxoglutarate <=> 3-Methyl-2-oxobutanoic acid + L-Glutamate (R01214, EC 2.6.1.42). Catalysed by branched-chain amino acid aminotransferase: VS_3145.
2. 3-Methyl-2-oxobutanoic acid => 2-Dehydropantoate. 5,10-Methylenetetrahydrofolate + 3-Methyl-2-oxobutanoic acid + H2O <=> Tetrahydrofolate + 2-Dehydropantoate (R01226, EC 2.1.2.11). Catalysed by 3-methyl-2-oxobutanoate hydroxymethyltransferase: VS_2532.
3. 2-Dehydropantoate => (R)-Pantoate. (R)-Pantoate + NADP+ <=> 2-Dehydropantoate + NADPH + H+ (R02472, EC 1.1.1.169). Catalysed by 2-dehydropantoate 2-reductase: VS_0684.
4. New starting compound: L-Aspartate => beta-Alanine. Reaction R00489. No gene is listed for this step.
5. (R)-Pantoate + beta-Alanine => Pantothenate. ATP + (R)-Pantoate + beta-Alanine <=> AMP + Diphosphate + Pantothenate (R02473, EC 6.3.2.1). Catalysed by pantoate--beta-alanine ligase: VS_2533.

## Further reactions
- Coproporphyrin III => Fe-coproporphyrin III. Fe-coproporphyrin III + 2 H+ <=> Coproporphyrin III + Fe2+ (R11329, EC 4.99.1.9). Catalysed by protoporphyrin/coproporphyrin ferrochelatase: VS_2267.
- D-Fructose 6-phosphate => D-Mannose 6-phosphate. D-Mannose 6-phosphate <=> D-Fructose 6-phosphate (R00772, EC 5.3.1.8). Catalysed by mannose-6-phosphate isomerase: VS_II0608, VS_II1321.
- D-Glucose 1-phosphate => UDP-glucose. UTP + D-Glucose 1-phosphate <=> Diphosphate + UDP-glucose (R00289, EC 2.7.7.9). Catalysed by UTP--glucose-1-phosphate uridylyltransferase: VS_0321.
- D-4'-Phosphopantothenate => (R)-4'-Phosphopantothenoyl-L-cysteine. CTP + D-4'-Phosphopantothenate + L-Cysteine <=> CMP + Diphosphate + (R)-4'-Phosphopantothenoyl-L-cysteine (R04231, EC 6.3.2.5). Catalysed by phosphopantothenoylcysteine decarboxylase / phosphopantothenate---cysteine ligase: VS_0181.
- (R)-4'-Phosphopantothenoyl-L-cysteine => Pantetheine 4'-phosphate. (R)-4'-Phosphopantothenoyl-L-cysteine <=> Pantetheine 4'-phosphate + CO2 (R03269, EC 4.1.1.36). Catalysed by phosphopantothenoylcysteine decarboxylase / phosphopantothenate---cysteine ligase: VS_0181.
- Pantetheine 4'-phosphate => Dephospho-CoA. ATP + Pantetheine 4'-phosphate <=> Diphosphate + Dephospho-CoA (R03035, EC 2.7.7.3). Catalysed by pantetheine-phosphate adenylyltransferase: VS_0195.
- Thiamin monophosphate => Thiamine. Thiamin monophosphate + H2O <=> Thiamine + Orthophosphate (R02135, EC 3.1.3.1). Catalysed by alkaline phosphatase: VS_0924.
- Pantothenate => D-4'-Phosphopantothenate. ATP + Pantothenate <=> ADP + D-4'-Phosphopantothenate (R03018, EC 2.7.1.33). Catalysed by type I pantothenate kinase: VS_2978.
- 8-Amino-7-(carboxyamino)nonanoate => Dethiobiotin. 8-Amino-7-(carboxyamino)nonanoate + ATP <=> Dethiobiotin + ADP + Orthophosphate (R12934, EC 6.3.3.3). Catalysed by dethiobiotin synthetase: VS_2037.
- Chorismate => 4-Amino-4-deoxychorismate. Chorismate + L-Glutamine <=> 4-Amino-4-deoxychorismate + L-Glutamate (R01716, EC 2.6.1.85). Catalysed by para-aminobenzoate synthetase component II: VS_2862; para-aminobenzoate synthetase component I: VS_1798.
- 4-Amino-4-deoxychorismate => 4-Aminobenzoate. 4-Amino-4-deoxychorismate <=> 4-Aminobenzoate + Pyruvate (R05553, EC 4.1.3.38). Catalysed by 4-amino-4-deoxychorismate lyase: VS_1027.
- Phylloquinone => Phylloquinol. Phylloquinone + NADH + H+ <=> Phylloquinol + NAD+ (R03816, EC 1.6.5.2). Catalysed by NAD(P)H dehydrogenase (quinone): VS_2313.
- Heme => Heme O. Heme + H2O + trans,trans-Farnesyl diphosphate <=> Heme O + Diphosphate (R07411, EC 2.5.1.141). Catalysed by heme o synthase: VS_II0373.
- Heme O => Heme A. Heme O + H2O + 2 Acceptor <=> Heme A + 2 Reduced acceptor (R07412, EC 1.17.99.9). Catalysed by heme a synthase: VS_II0371.
- GTP => 7,8-Dihydroneopterin 3'-triphosphate. GTP + H2O <=> 7,8-Dihydroneopterin 3'-triphosphate + Formate (R00424, EC 3.5.4.16). Catalysed by GTP cyclohydrolase IA: VS_1750, VS_II0491.
- 7,8-Dihydroneopterin 3'-triphosphate => 6-Pyruvoyltetrahydropterin. 7,8-Dihydroneopterin 3'-triphosphate <=> 6-Pyruvoyltetrahydropterin + Triphosphate (R04286, EC 4.2.3.12). Catalysed by 6-pyruvoyltetrahydropterin/6-carboxytetrahydropterin synthase: VS_1806.
- 4-Methyl-5-(2-phosphooxyethyl)thiazole + 4-Amino-5-hydroxymethyl-2-methylpyrimidine diphosphate => Thiamin monophosphate. 4-Amino-5-hydroxymethyl-2-methylpyrimidine diphosphate + 4-Methyl-5-(2-phosphooxyethyl)thiazole <=> Diphosphate + Thiamin monophosphate (R03223, EC 2.5.1.3). Catalysed by thiamine-phosphate pyrophosphorylase: VS_3097, VS_II1083.
- Menaquinone => Menaquinol. Menaquinone + H+ + NADH <=> Menaquinol + NAD+ (R02964, EC 1.6.5.2). Catalysed by NAD(P)H dehydrogenase (quinone): VS_2313.
- NAD+ => NADP+. ATP + NAD+ <=> ADP + NADP+ (R00104, EC 2.7.1.23). Catalysed by NAD+ kinase: VS_0648.
- 6-Hydroxymethyl-7,8-dihydropterin diphosphate => N-[(7,8-Dihydropterin-6-yl)methyl]-4-(beta-D-ribofuranosyl)aniline 5'-phosphate. 6-Hydroxymethyl-7,8-dihydropterin diphosphate + 4-(beta-D-Ribofuranosyl)aniline 5'-phosphate <=> N-[(7,8-Dihydropterin-6-yl)methyl]-4-(beta-D-ribofuranosyl)aniline 5'-phosphate + Diphosphate (R10339, EC 2.5.1.105). Catalysed by 7,8-dihydropterin-6-yl-methyl-4-(beta-D-ribofuranosyl)aminobenzene 5'-phosphate synthase: VS_1591.
- Dihydrofolate <=> Folate. Dihydrofolate + NAD+ <=> Folate + NADH + H+ (R02235, EC 1.5.1.3). Catalysed by dihydrofolate reductase: VS_0367.
- Folate => Tetrahydrofolate. Tetrahydrofolate + 2 NAD+ <=> Folate + 2 NADH + 2 H+ (R00937, EC 1.5.1.3). Catalysed by dihydrofolate reductase: VS_0367.
- Tetrahydrofolate <=> THF-L-glutamate. ATP + Tetrahydrofolate + L-Glutamate <=> ADP + Orthophosphate + THF-L-glutamate (R00942, EC 6.3.2.17). Catalysed by dihydrofolate synthase / folylpolyglutamate synthase: VS_0905.
- Folate => Tetrahydrofolate. Tetrahydrofolate + 2 NADP+ <=> Folate + 2 NADPH + 2 H+ (R00940, EC 1.5.1.3). Catalysed by dihydrofolate reductase: VS_0367.
- Dihydrofolate <=> Folate. Dihydrofolate + NADP+ <=> Folate + NADPH + H+ (R02236, EC 1.5.1.3). Catalysed by dihydrofolate reductase: VS_0367.
- Thiamine => 5-(2-Hydroxyethyl)-4-methylthiazole + 4-Amino-5-hydroxymethyl-2-methylpyrimidine. Thiamine + H2O <=> 4-Amino-5-hydroxymethyl-2-methylpyrimidine + 5-(2-Hydroxyethyl)-4-methylthiazole + H+ (R02133, EC 3.5.99.2). Catalysed by thiaminase (transcriptional activator TenA): VS_II1086.
- 4-Amino-5-hydroxymethyl-2-methylpyrimidine => 4-Amino-2-methyl-5-(phosphooxymethyl)pyrimidine. ATP + 4-Amino-5-hydroxymethyl-2-methylpyrimidine <=> ADP + 4-Amino-2-methyl-5-(phosphooxymethyl)pyrimidine (R03471, EC 2.7.1.49). Catalysed by hydroxymethylpyrimidine/phosphomethylpyrimidine kinase: VS_II1090.
- 5-(2-Hydroxyethyl)-4-methylthiazole => 4-Methyl-5-(2-phosphooxyethyl)thiazole. ATP + 5-(2-Hydroxyethyl)-4-methylthiazole <=> ADP + 4-Methyl-5-(2-phosphooxyethyl)thiazole (R04448, EC 2.7.1.50). Catalysed by hydroxyethylthiazole kinase: VS_II1085.
- Enzyme N6-(dihydrolipoyl)lysine <=> Enzyme N6-(lipoyl)lysine. Enzyme N6-(dihydrolipoyl)lysine + NAD+ <=> Enzyme N6-(lipoyl)lysine + NADH + H+ (R07618, EC 1.8.1.4). Catalysed by dihydrolipoyl dehydrogenase: VS_2540, VS_2881.
- L-Methionine => S-Adenosyl-L-methionine. Orthophosphate + Diphosphate + S-Adenosyl-L-methionine <=> ATP + L-Methionine + H2O (R00177, EC 2.5.1.6). Catalysed by S-adenosylmethionine synthetase: VS_2655.
- Cob(I)alamin => Cobamide coenzyme. ATP + Cob(I)alamin <=> Triphosphate + Cobamide coenzyme (R01492, EC 2.5.1.17). Catalysed by cob(I)alamin adenosyltransferase: VS_1013.
- 3-(4-Hydroxyphenyl)pyruvate => Homogentisate. 3-(4-Hydroxyphenyl)pyruvate + Oxygen <=> Homogentisate + CO2 (R02521, EC 1.13.11.27). Catalysed by 4-hydroxyphenylpyruvate dioxygenase: VS_II1521.
- L-Cysteine => [Enzyme]-S-sulfanylcysteine. [Enzyme]-cysteine + L-Cysteine <=> [Enzyme]-S-sulfanylcysteine + L-Alanine (R07460, EC 2.8.1.7). Catalysed by cysteine desulfurase: VS_0607.
- Reduced FMN => Dimethylbenzimidazole. Reduced FMN + Oxygen <=> Dimethylbenzimidazole + D-Erythrose 4-phosphate + H2O (R09083, EC 1.13.11.79). Catalysed by 5,6-dimethylbenzimidazole synthase: VS_II1157.
- 7,8-Dihydrobiopterin => Tetrahydrobiopterin. Tetrahydrobiopterin + NADP+ <=> 7,8-Dihydrobiopterin + NADPH + H+ (R11765, EC 1.5.1.3). Catalysed by dihydrofolate reductase: VS_0367.
- THF-polyglutamate <=> THF-polyglutamate. ATP + THF-polyglutamate(n) + L-Glutamate <=> ADP + Orthophosphate + THF-polyglutamate(n+1) (R04241, EC 6.3.2.17). Catalysed by dihydrofolate synthase / folylpolyglutamate synthase: VS_0905.

## Other genes on the map
- VS_2471: Similar to putative lipid carrier protein [K24843]

Name of this pathway: Biosynthesis of cofactors - Vibrio atlanticus
KEGG pathway vsp01240

## Modules complete in this genome
- Riboflavin biosynthesis, plants and bacteria, GTP => riboflavin/FMN/FAD (M00125)
- Tetrahydrofolate biosynthesis, GTP => THF (M00126)
- Thiamine biosynthesis, prokaryotes, AIR (+ DXP/tyrosine) => TMP/TPP (M00127)
- Adenine ribonucleotide biosynthesis, IMP => ADP,ATP (M00049)
- De novo pyrimidine biosynthesis, glutamine (+ PRPP) => UMP (M00051)
- Pyrimidine ribonucleotide biosynthesis, UMP => UDP/UTP,CDP/CTP (M00052)
- C1-unit interconversion, prokaryotes (M00140)
- NAD biosynthesis, aspartate => quinolinate => NAD (M00115)
- Menaquinone biosynthesis, chorismate (+ polyprenyl-PP) => menaquinol (M00116)
- Ubiquinone biosynthesis, prokaryotes, chorismate (+ polyprenyl-PP) => ubiquinol (M00117)
- Glutathione biosynthesis, glutamate => glutathione (M00118)
- Heme biosynthesis, plants and bacteria, glutamate => heme (M00121)
- Cobalamin biosynthesis, cobyrinate a,c-diamide => cobalamin (M00122)
- Biotin biosynthesis, pimeloyl-ACP/CoA => biotin (M00123)
- Pyridoxal phosphate biosynthesis, erythrose-4P => pyridoxal-P (M00124)
- Lipoic acid biosynthesis, plants and bacteria, octanoyl-ACP => dihydrolipoyl-E2/H (M00881)
- Molybdenum cofactor biosynthesis, GTP => molybdenum cofactor (M00880)
- Ubiquinone biosynthesis, O2-independent, prokaryotes, chorismate (+ polyprenyl-PP) => ubiquinol (M00989)
